Others in Escherichia coli O157 H7 str EC4045
Subsystem of AGORA2 Escherichia coli O157 H7 str EC4045, a genome-scale metabolic model of Escherichia coli O157 H7 str EC4045, version 2.01. It holds 4 reactions and 4 genes.

1. Carnityl-CoA dehydratse (CRNCDH), EC 4.2.1.149
   L-Carnitinyl-CoA ⇌ crotonobetainyl-CoA + Water  (cytosol)
   Genes: ECH7EC4045_RS12900

2. 2,3-dihydroxybenzoate adenylate synthase (DHBS), EC 2.7.7.58
   2,3-Dihydroxybenzoate + ATP + proton → (2,3-Dihydroxybenzoyl)adenylate + Diphosphate  (cytosol)
   Genes: ECH7EC4045_RS10150

3. NADPH protein-disulfide oxidoreductase (PRODTHLOX)
   Nicotinamide adenine dinucleotide phosphate + Protein dithiol ⇌ proton + Nicotinamide adenine dinucleotide phosphate - reduced + Protein disulfide  (cytosol)
   Genes: ECH7EC4045_RS14190

4. Peptide-methionine thioredoxin-disulfide S-oxidoreductase (TRDOXOX)
   Water + Peptide-L-methionine + Oxidized thioredoxin ⇌ Peptide-L-methionine (R)-S-oxide + Reduced thioredoxin  (cytosol)
   Genes: ECH7EC4045_RS02880